YH_bin_32_pep (JianfengLiu1/Biohydrogen_GEMs_iMeta): Folate Metabolism
Organism: an organism or community that the file does not name
13 reactions and 14 genes.
The model file names no subsystems; reactions are grouped by the subsystem or pathway that their identifiers have in BiGG, VMH, KEGG or MetaCyc, so a group may be only a fragment of its pathway.

- ATP + Formate + 5,6,7,8-Tetrahydrofolate → 10-Formyltetrahydrofolate + ADP + Phosphate in the cytosol. Formate-tetrahydrofolate ligase (EC 6.3.4.3), encoded by YH_bin_32_GM002420.
- H2O + 5,10-Methenyltetrahydrofolate ⇌ 10-Formyltetrahydrofolate + H+ in the cytosol. Methenyltetrahydrofolate cyclohydrolase (EC 1.5.1.15, 3.5.4.9), encoded by YH_bin_32_GM001655 or YH_bin_32_GM002466.
- Glycolaldehyde + H2O + NAD+ → Glycolate + 2 H+ + NADH in the cytosol. Glycolaldehyde dehydrogenase (EC 1.2.1.21), encoded by YH_bin_32_GM000651.
- Glycine + NAD+ + 5,6,7,8-Tetrahydrofolate → CO2 + 5,10-Methylenetetrahydrofolate + NADH + Ammonium in the cytosol. Glycine Cleavage System (EC 1.4.4.2, 1.8.1.4, 2.1.2.10), encoded by (YH_bin_32_GM002083 and YH_bin_32_GM002084 and YH_bin_32_GM002085 and YH_bin_32_GM002087) or (YH_bin_32_GM002083 and YH_bin_32_GM002084 and YH_bin_32_GM002085 and YH_bin_32_GM002086 and YH_bin_32_GM002087).
- 5,10-Methylenetetrahydrofolate + NADP+ ⇌ 5,10-Methenyltetrahydrofolate + NADPH in the cytosol. Methylenetetrahydrofolate dehydrogenase (NADP) (EC 1.5.1.5), encoded by YH_bin_32_GM001655 or YH_bin_32_GM002466.
- H2O + 5,10-Methenyltetrahydrofolate → 5-Formyltetrahydrofolate + H+ in the cytosol. Tetrahydrofolate aminomethyltransferase (EC 2.1.2.10), encoded by YH_bin_32_GM000933.
- 5-Formyltetrahydrofolate + ATP → ADP + 5,10-Methenyltetrahydrofolate + Phosphate in the cytosol. 5 formethyltetrahydrofolate cyclo ligase (EC 6.3.3.2), no gene assigned.
- 5,10-Methylenetetrahydrofolate + NAD+ → 5,10-Methenyltetrahydrofolate + NADH in the cytosol. Methylenetetrahydrofolate dehydrogenase  NAD (EC 1.5.1.15), encoded by YH_bin_32_GM001655.
- 2 H+ + 5,10-Methylenetetrahydrofolate + NADH → 5-Methyltetrahydrofolate + NAD+ in the cytosol. 5,10-methylenetetrahydrofolate reductase (NADH) (EC 1.5.1.20), encoded by YH_bin_32_GM000274.
- 2 H+ + 5,10-Methylenetetrahydrofolate + NADPH → 5-Methyltetrahydrofolate + NADP+ in the cytosol. 5 10 methylenetetrahydrofolatereductase  NADPH (EC 1.5.1.20), encoded by YH_bin_32_GM000273 or YH_bin_32_GM000274.
- 2 Amino 4 hydroxy 6 hydroxymethyl 7 8 dihydropteridine + ATP → 2 Amino 4 hydroxy 6 hydroxymethyl 7 8 dihydropteridine diphosphate + AMP + H+ in the cytosol. 2-amino-4-hydroxy-6-hydroxymethyldihydropteridine diphosphokinase, encoded by YH_bin_32_GM001449.
- 2 Amino 4 hydroxy 6 hydroxymethyl 7 8 dihydropteridine diphosphate + 4-Aminobenzoate → Dihydropteroate + Diphosphate in the cytosol. Dihydropteroate synthase (EC 2.5.1.15), encoded by YH_bin_32_GM001451.
- 2-Amino-4-hydroxy-6-(erythro-1,2,3-trihydroxypropyl)dihydropteridine triphosphate + 2 H2O → Dihydroneopterin + H+ + Phosphate + Diphosphate in the cytosol. Unk 49, no gene assigned.